AGORA2 Staphylococcus aureus M1462: Reactions with no subsystem
Organism: Staphylococcus aureus M1462
15 reactions and 21 genes.

reaction | equation | compartment | EC | gene rule | PMID
ATPS4: ATP synthase (four protons for one ATP) | ADP [cytosol] + 4 H+ [extracellular space] + phosphate [cytosol] → ATP [cytosol] + H2O [cytosol] + 3 H+ [cytosol] | several | 3.6.3.14 | U99_RS14485 and unknown genes and U99_RS14495 and U99_RS14480 and U99_RS14490 and U99_RS14500 | -
CYTBD: cytochrome oxidase bd (ubiquinol-8: 2 protons) | 2 H+ [cytosol] + 0.5 O2 [cytosol] + Ubiquinol-8 [cytosol] → H2O [cytosol] + 2 H+ [extracellular space] + Ubiquinone-8 [cytosol] | several | 1.10.3.14 | 1158495.3.980.peg or 1158495.3.981_19.peg | -
HYD1: hydrogenase (ubiquinone-8: 2 protons) | Hydrogen [cytosol] + 2 H+ [cytosol] + Ubiquinone-8 [cytosol] → 2 H+ [extracellular space] + Ubiquinol-8 [cytosol] | several | 1.12.99.6 | unknown genes and U99_RS09090 and unknown genes | -
NADH5: NADH dehydrogenase (ubiquinone-8 ) | H+ + NADH + Ubiquinone-8 → NAD+ + Ubiquinol-8 | cytosol | 1.6.5.3 | (U99_RS08350 or U99_RS08365) or U99_RS06070 | -
NO3R1: Nitrate reductase (Ubiquinol-8) | 2 H+ [cytosol] + Nitrate [cytosol] + Ubiquinol-8 [cytosol] → H2O [cytosol] + 2 H+ [extracellular space] + Nitrite [cytosol] + Ubiquinone-8 [cytosol] | several | 1.7.99.4 | 1158495.3.2339_3.peg or 1158495.3.2340_4.peg or 1158495.3.2341_2.peg or 1158495.3.2342_1.peg | -
NTRIR2x: nitrite Reductase (NADH) | 5 H+ + 3 NADH + Nitrite → 2 H2O + 3 NAD+ + Ammonium | cytosol | 1.7.1.15 | 1158495.3.2344_52.peg or 1158495.3.2345_49.peg | -
NTRIR2y: Nitrite reductase (NADP) | 5 H+ + 3 NADPH + Nitrite → 2 H2O + 3 NADP+ + Ammonium | cytosol | 1.7.1.4 | 1158495.3.2344_52.peg or 1158495.3.2345_49.peg | -
CYOmq: Cytochrome oxidase, proton pump (Menaquinol) | 4 H+ [cytosol] + Menaquinol 8 [cytosol] + 0.5 O2 [cytosol] → H2O [cytosol] + 4 H+ [extracellular space] + Menaquinone 8 [cytosol] | several | 1.10.3.12 | 1158495.3.952_10.peg or 1158495.3.953_9.peg or 1158495.3.954_11.peg or 1158495.3.955_12.peg | -
NADH10: NADH dehydrogenase (menaquinone-8 & 0 protons) | H+ + Menaquinone 8 + NADH → Menaquinol 8 + NAD+ | cytosol | 1.6.5.3 | (U99_RS08350 or U99_RS08365) or U99_RS06070 | -
CYTBD2: cytochrome oxidase bd (menaquinol-8: 2 protons) | 2 H+ [cytosol] + Menaquinol 8 [cytosol] + 0.5 O2 [cytosol] → H2O [cytosol] + 2 H+ [extracellular space] + Menaquinone 8 [cytosol] | several | 1.10.3.12 | 1158495.3.980.peg or 1158495.3.981_19.peg | -
bio1 | 0.0079397 10-Formyltetrahydrofolate + 0.0079397 2-Demethylmenaquinone 8 + 0.0079397 5-Methyltetrahydrofolate + 0.0079397 acyl carrier protein + 0.0018061 Peptidoglycan polymer (n subunits) + 0.0079397 Adenosylcobalamin + 0.0018061 Anteisoheptadecanoyllipoteichoic acid (n=24), linked, unsubstituted + 0.0018061 Anteisoheptadecanoyllipoteichoic acid (n=24), linked, N-acetyl-D-glucosamine + 0.0018061 Anteisoheptadecanoyllipoteichoic acid (n=24), linked, D-alanine substituted + 0.0018061 Anteisoheptadecanoyllipoteichoic acid (n=24), linked, glucose substituted + 0.26756 L-alanine + 0.0079397 S-Adenosyl-L-methionine + 0.1934 L-arginine + 0.14833 L-asparagine + 0.14833 L-aspartate + 41.2914 ATP + 0.0079397 calcium(2+) + 0.0079397 Chloride + 0.0085871 cardiolipin (tetraoctadecanoyl, n-C18:0) + 0.0085871 cardiolipin (14-methyl-hexadecanoyl, anteiso-C17) + 0.0085871 cardiolipin (15-methyl-hexadecanoyl, iso-C17) + 0.0079397 CoA + 0.0079397 Co2+ + 0.026124 CTP + 0.0079397 Cu2+ + 0.056954 L-cysteine + 0.018008 dATP + 0.0088698 dCTP + 0.0088698 dGTP + DNA replication + 0.018008 dTTP + 0.0079397 FAD + 0.0079397 Fe2+ + 0.0079397 Fe3+ + 0.261 L-glutamine + 0.261 L-glutamate + 0.40933 Glycine + 0.0018061 glycerol teichoic acid (n=45), linked, unsubstituted + 0.0018061 glycerol teichoic acid (n=45), linked, D-ala substituted + 0.0018061 glycerol teichoic acid (n=45), linked, glucose substituted + 0.0079397 Reduced glutathione + 0.042403 GTP + 41.257 H+ + 0.081948 L-histidine + 0.0018061 Isoheptadecanoyllipoteichoic acid (n=24), linked, unsubstituted + 0.0018061 Isoheptadecanoyllipoteichoic acid (n=24), linked, N-acetyl-D-glucosamine + 0.0018061 Isoheptadecanoyllipoteichoic acid (n=24), linked, D-alanine substituted + 0.0018061 Isoheptadecanoyllipoteichoic acid (n=24), linked, glucose substituted + 0.27043 L-isoleucine + 0.0079397 potassium + 0.34746 L-leucine + 0.3237 L-lysine + 0.1135 L-methionine + 0.0079397 magnesium + 0.0079397 Mn2+ + 0.0079397 Menaquinone 8 + 0.0079397 NAD+ + 0.0079397 NADP+ + 0.0085871 phosphatidylethanolamine (dioctadecanoyl, n-C18:0) + 0.0085871 Phosphatidylethanolamine (14-methyl-hexadecanoyl, anteiso-C17) + 0.0085871 Phosphatidylethanolamine (15-methyl-hexadecanoyl, iso-C17) + 0.0085871 Phosphatidylglycerol (dioctadecanoyl, n-C18:0) + 0.0085871 Phosphatidylglycerol (14-methyl-hexadecanoyl, anteiso-C17) + 0.0085871 Phosphatidylglycerol (15-methyl-hexadecanoyl, iso-C17) + 0.17619 L-phenylalanine + 0.0079397 Protoheme + 0.16103 L-proline + Protein biosynthesis + 0.0079397 Putrescine + 0.0079397 Pyridoxal 5-phosphate + 0.0079397 Ubiquinone-8 + 0.0079397 Riboflavin + RNA transcription + 0.21675 L-serine + 0.0079397 Siroheme + 0.0079397 sulfate + 0.0079397 Spermidine + 0.0018061 Stearoyllipoteichoic acid (n=24), linked, unsubstituted + 0.0018061 Stearoyllipoteichoic acid (n=24), linked, N-acetyl-D-glucosamine + 0.0018061 Stearoyllipoteichoic acid (n=24), linked, D-alanine substituted + 0.0018061 Stearoyllipoteichoic acid (n=24), linked, glucose substituted + 0.0018061 minor teichoic acid (acetylgalactosamine glucose phosphate, n=30) + 0.001806 teichuronic acid (GlcA + GalNac, 45 repeating unit) + 0.0079397 5,6,7,8-Tetrahydrofolate + 0.0079397 Thiamine diphosphate + 0.18684 L-threonine + 0.054496 L-tryptophan + 0.11104 L-tyrosine + 0.0018061 Undecaprenyl diphosphate + 0.001806 UDP-D-glucuronate + 0.028225 UTP + 0.30772 L-valine + 0.0079397 Zinc → 0.0072242 Peptidoglycan polymer (n-1 subunits) + 41.257 ADP + 0.0079397 apoprotein + Produced biomass + 0.0079397 Cobinamide + 0.0079397 5,6-Dimethylbenzimidazole + 45.354 H2O + 41.2491 phosphate + 0.1849 Diphosphate | cytosol | - | - | -
NO3R2: Nitrate reductase (Menaquinol-8) | 2 H+ [cytosol] + Menaquinol 8 [cytosol] + Nitrate [cytosol] → H2O [cytosol] + 2 H+ [extracellular space] + Menaquinone 8 [cytosol] + Nitrite [cytosol] | several | 1.7.99.4 | 1158495.3.2339_3.peg or 1158495.3.2340_4.peg or 1158495.3.2341_2.peg or 1158495.3.2342_1.peg | -
TMAOR1: Trimethylamine N-oxide reductase (menaquinol 8) | H+ + Menaquinol 8 + Trimethylamine N-oxide → H2O + Menaquinone 8 + trimethylamine | cytosol | 1.6.6.9 | - | -
NADH9: NADH dehydrogenase (demethylmenaquinone-8 & 0 protons) | 2-Demethylmenaquinone 8 + H+ + NADH → 2-Demethylmenaquinol 8 + NAD+ | cytosol | 1.6.5.3 | (U99_RS08350 or U99_RS08365) or U99_RS06070 | -
TMAOR2: Trimethylamine N-oxide reductase (demethylmenaquinol 8) | 2-Demethylmenaquinol 8 + H+ + Trimethylamine N-oxide → 2-Demethylmenaquinone 8 + H2O + trimethylamine | cytosol | 1.6.6.9 | - | -